One subsystem of 2702.96 (emmamglass/bacterialvaginosis_interactions), a genome-scale metabolic model of Gardnerella vaginalis: 6 reactions and 1 gene.
The model file names no subsystems; reactions are grouped by the subsystem or pathway that their identifiers have in BiGG, VMH, KEGG or MetaCyc, so a group may be only a fragment of its pathway.
Identifiers like bang:BBAG_0285 are KEGG genes, often of other species, which seem to stand in for this genome's matching genes.

1. 2-(2'-methylthio)ethylmalate hydroxymutase, EC 5.4.4.-
   2-(2'-Methylthio)ethylmalate <=> 3-(2'-Methylthio)ethylmalate  (cytosol)
   Genes: bang:BBAG_0285

2. 2-(3'-methylthio)heptylmalate hydroxymutase, EC 5.4.4.-
   2-(7'-Methylthio)heptylmalate <=> 3-(7'-Methylthio)heptylmalate  (cytosol)
   Genes: bang:BBAG_0285

3. 2-(3'-methylthio)butylmalate hydroxymutase, EC 5.4.4.-
   2-(4'-Methylthio)butylmalate <=> 3-(4'-Methylthio)butylmalate  (cytosol)
   Genes: bang:BBAG_0285

4. 2-(3'-methylthio)pentylmalate hydroxymutase, EC 5.4.4.-
   2-(5'-Methylthio)pentylmalate <=> 3-(5'-Methylthio)pentylmalate  (cytosol)
   Genes: bang:BBAG_0285

5. 2-(3'-methylthio)hexylmalate hydroxymutase, EC 5.4.4.-
   2-(6'-Methylthio)hexylmalate <=> 3-(6'-Methylthio)hexylmalate  (cytosol)
   Genes: bang:BBAG_0285

6. 2-(3'-methylthio)propylmalate hydroxymutase, EC 5.4.4.-
   2-(3'-Methylthio)propylmalate <=> 3-(3'-Methylthio)propylmalate  (cytosol)
   Genes: bang:BBAG_0285

Subsystem: Glucosinolate biosynthesis